A KEGG organism pathway
Organism: Lacticaseibacillus paracasei W56 (Prokaryotes > Bacteria > Bacilli > Lacticaseibacillus)
Genes are placed on KEGG's reference pathway by orthology. The organism may not use every step.

Genes
* yjlD (BN194_24330): NADH dehydrogenase-like protein yjlD [K03885; EC 1.6.5.9]
* cydA (BN194_00150): Cytochrome d ubiquinol oxidase subunit 1 [K00425; EC 7.1.1.7]
* cydA_2 (BN194_23410): Cytochrome d ubiquinol oxidase subunit 1 [K00425; EC 7.1.1.7]
* BN194_00160: Cytochrome bd quinol oxidase subunit 2 apoprotein / cytochrome bd quinol oxidase subunit 1 apoprotein [K00426; EC 7.1.1.7]
* cydB (BN194_23400): Cytochrome d ubiquinol oxidase subunit 2 [K00426; EC 7.1.1.7]
* atpA (BN194_13600): ATP synthase subunit alpha [K02111; EC 7.1.2.2, 7.2.2.1]
* atpD (BN194_13620): ATP synthase subunit beta [K02112; EC 7.1.2.2, 7.2.2.1]
* atpG (BN194_13610): ATP synthase gamma chain [K02115]
* atpH (BN194_13590): ATP synthase subunit delta [K02113]
* atpC (BN194_13630): ATP synthase epsilon chain [K02114]
* atpB (BN194_13560): ATP synthase subunit a [K02108]
* atpF (BN194_13580): ATP synthase subunit b [K02109]
* atpE (BN194_13570): ATP synthase subunit c [K02110]
* BN194_01190: Putative cation-transporting ATPase MJ1226 [K01535; EC 7.1.2.1]
* ppaC (BN194_16110): Probable manganese-dependent inorganic pyrophosphatase [K15986; EC 3.6.1.1]
* ppk (BN194_27270): Polyphosphate kinase [K00937; EC 2.7.4.1]

This pathway is Oxidative phosphorylation - Lacticaseibacillus paracasei W56.
KEGG pathway lcw00190
Class: Metabolism > Energy metabolism

Modules complete in this genome
* F-type ATPase, prokaryotes and chloroplasts (M00157)
